AGORA2 Escherichia coli KTE156: Aminobenzoate degradation
Organism: Escherichia coli KTE156
4 reactions and 5 genes.

1. 4 hydroxybenzoate carboxy lyase phenol forming (4HBZCL)
   4-hydroxybenzoate + H+ ⇌ CO2 + Phenol  (cytosol)
   Genes: A31A_RS20315
   MetaNetX MNXR7063

2. 4-Nitrophenyl phosphate phosphohydrolase (4NTPPH2), EC 3.1.3.1, 3.1.3.2, 3.1.3.41
   4-nitrophenyl phosphate(2-) + H2O → H+ + phosphate + 4-Hydroxynitrobenzene, p-Nitrophenol  (cytosol)
   Genes: A31A_RS17510 or WP_000814403.1
   MetaNetX MNXR6332

3. ATP:anthranilate N-adenylyltransferase (AAT)
   anthranilate + ATP ⇌ N-Adenylylanthranilate + Diphosphate  (cytosol)
   Genes: A31A_RS18350

4. Acylamide aminohydrolase (BZAMAH), EC 3.5.1.4
   Benzamide + H2O → benzoate + Ammonium  (cytosol)
   Genes: A31A_RS18065
   MetaNetX MNXR93869